EMBL GEMs Kandleria vitulina DSM 20405: Membrane Lipid Metabolism
Organism: Kandleria vitulina DSM 20405
35 reactions and 9 genes.
The model file names no subsystems; reactions are grouped by the subsystem or pathway that their identifiers have in BiGG, VMH, KEGG or MetaCyc, so a group may be only a fragment of its pathway.

- FAD + Tetradecanoyl-CoA (n-C14:0CoA) <=> FADH2 + Trans-Tetradec-2-enoyl-CoA in the cytosol. Acyl-CoA dehydrogenase (tetradecanoyl-CoA) (EC 1.3.99.3), no gene assigned.
- Tetradecenoyl-CoA (n-C14:1CoA) <=> Trans-Tetradec-2-enoyl-CoA in the cytosol. 3-cis-2-trans-enoyl-CoA isomerase (EC 5.3.3.8), encoded by WP_031588974.1.
- (S)-3-Hydroxytetradecanoyl-CoA <=> H2O + Trans-Tetradec-2-enoyl-CoA in the cytosol. 3-hydroxyacyl-CoA dehydratase (3-hydroxytetradecanoyl-CoA) (EC 4.2.1.74), encoded by WP_031588974.1.
- Hexadecenoyl-CoA (n-C16:1CoA) <=> Trans-Hexadec-2-enoyl-CoA in the cytosol. 3-cis-2-trans-enoyl-CoA isomerase (EC 5.3.3.8), encoded by WP_031588974.1.
- FAD + Palmitoyl-CoA (n-C16:0CoA) <=> FADH2 + Trans-Hexadec-2-enoyl-CoA in the cytosol. Acyl-CoA dehydrogenase (hexadecanoyl-CoA) (EC 1.3.99.3), no gene assigned.
- (S)-3-Hydroxyhexadecanoyl-CoA <=> H2O + Trans-Hexadec-2-enoyl-CoA in the cytosol. 3-hydroxyacyl-CoA dehydratase (3-hydroxyhexadecanoyl-CoA) (EC 4.2.1.74), encoded by WP_031588974.1.
- Octadecenoyl-CoA (n-C18:1CoA) <=> Trans-Octadec-2-enoyl-CoA in the cytosol. 3-cis-2-trans-enoyl-CoA isomerase (EC 5.3.3.8), encoded by WP_031588974.1.
- (S)-3-Hydroxyoctadecanoyl-CoA <=> H2O + Trans-Octadec-2-enoyl-CoA in the cytosol. 3-hydroxyacyl-CoA dehydratase (3-hydroxyoctadecanoyl-CoA) (EC 4.2.1.134), encoded by WP_031588974.1.
- Acetyl-CoA + Tetradecanoyl-CoA (n-C14:0CoA) <=> 3-Oxohexadecanoyl-CoA + CoA in the cytosol. Acetyl-CoA C-acyltransferase (tetradecanoyl-CoA) (r) (EC 2.3.1.9), no gene assigned.
- 3-Oxohexadecanoyl-CoA + H+ + NADH <=> (S)-3-Hydroxyhexadecanoyl-CoA + NAD+ in the cytosol. 3-hydroxyacyl-CoA dehydrogenase (3-oxohexadecanoyl-CoA) (EC 1.1.1.35), encoded by WP_031588974.1.
- (S)-3-Hydroxyhexadecanoyl-CoA + NAD+ => 3-Oxohexadecanoyl-CoA + H+ + NADH in the cytosol. 3-hydroxyacyl-CoA dehydrogenase (3-oxohexadecanoyl-CoA) (EC 1.1.1.35), encoded by WP_031588974.1.
- 3-Oxooctadecanoyl-CoA + CoA <=> Acetyl-CoA + Palmitoyl-CoA (n-C16:0CoA) in the cytosol. Acetyl-CoA acyltransferase (hexadecanoyl-CoA), (r), no gene assigned.
- Acetyl-CoA + ATP + Bicarbonate => ADP + H+ + Malonyl-CoA + Phosphate in the cytosol. Acetyl-CoA carboxylase (EC 6.4.1.2), encoded by WP_029071635.1 and WP_029071637.1 and WP_029071638.1 and WP_029072600.1.
- Acyl carrier protein + Malonyl-CoA <=> CoA + Malonyl-[acyl-carrier protein] in the cytosol. Malonyl-CoA-ACP transacylase (EC 2.3.1.86), encoded by WP_029071630.1 and WP_029071639.1.
- Acetyl-ACP + H+ + Malonyl-[acyl-carrier protein] => Acyl carrier protein + Acetoacetyl-ACP + CO2 in the cytosol. Beta-ketoacyl-ACP synthase (EC 2.3.1.86), encoded by WP_029071628.1 or WP_031589425.1.
- Acyl carrier protein + Acetyl-CoA <=> Acetyl-ACP + CoA in the cytosol. Acetyl-CoA ACP transacylase (EC 2.3.1.86), encoded by WP_029071628.1 or WP_031589425.1 or (WP_029071639.1 and WP_031589425.1).
- Acetyl-CoA + H+ + Malonyl-[acyl-carrier protein] => Acetoacetyl-ACP + CO2 + CoA in the cytosol. Beta-ketoacyl-ACP synthase (2) (EC 2.3.1.180), encoded by WP_029071628.1 or WP_031589425.1.
- H+ + Malonyl-[acyl-carrier protein] => Acetyl-ACP + CO2 in the cytosol. Malonyl-ACP decarboxylase (EC 4.1.1.87), encoded by WP_029071628.1 or WP_031589425.1.
- (S)-3-Hydroxybutanoyl-CoA <=> Crotonoyl-CoA + H2O in the cytosol. 3-hydroxyacyl-CoA dehydratase (3-hydroxybutanoyl-CoA) (EC 4.2.1.55), encoded by WP_031588974.1.
- (S)-3-Hydroxyhexanoyl-CoA <=> H2O + Trans-Hex-2-enoyl-CoA in the cytosol. 3-hydroxyacyl-CoA dehydratase (3-hydroxyhexanoyl-CoA) (EC 4.2.1.74), encoded by WP_031588974.1.
- (S)-3-Hydroxydecanoyl-CoA <=> Trans-Dec-2-enoyl-CoA + H2O in the cytosol. 3-hydroxyacyl-CoA dehydratase (3-hydroxydecanoyl-CoA) (EC 4.2.1.74), encoded by WP_031588974.1.
- Acetoacetyl-CoA + H+ + NADH <=> (S)-3-Hydroxybutanoyl-CoA + NAD+ in the cytosol. 3-hydroxyacyl-CoA dehydrogenase (acetoacetyl-CoA) (EC 1.1.1.35), encoded by WP_031588974.1.
- (S)-3-Hydroxybutanoyl-CoA + NAD+ => Acetoacetyl-CoA + H+ + NADH in the cytosol. 3-hydroxyacyl-CoA dehydrogenase (acetoacetyl-CoA) (EC 1.1.1.35), encoded by WP_031588974.1.
- 3-Oxohexanoyl-CoA + H+ + NADH <=> (S)-3-Hydroxyhexanoyl-CoA + NAD+ in the cytosol. 3-hydroxyacyl-CoA dehydrogenase (3-oxohexanoyl-CoA) (EC 1.1.1.35), encoded by WP_031588974.1.
- (S)-3-Hydroxyhexanoyl-CoA + NAD+ => 3-Oxohexanoyl-CoA + H+ + NADH in the cytosol. 3-hydroxyacyl-CoA dehydrogenase (3-oxohexanoyl-CoA) (EC 1.1.1.35), encoded by WP_031588974.1.
- 3-Oxooctanoyl-CoA + H+ + NADH <=> (S)-3-Hydroxyoctanoyl-CoA + NAD+ in the cytosol. 3-hydroxyacyl-CoA dehydrogenase (3-oxooctanoyl-CoA) (EC 1.1.1.35), encoded by WP_031588974.1.
- (S)-3-Hydroxyoctanoyl-CoA + NAD+ => 3-Oxooctanoyl-CoA + H+ + NADH in the cytosol. 3-hydroxyacyl-CoA dehydrogenase (3-oxooctanoyl-CoA) (EC 1.1.1.35), encoded by WP_031588974.1.
- 3-Oxodecanoyl-CoA + H+ + NADH <=> (S)-3-Hydroxydecanoyl-CoA + NAD+ in the cytosol. 3-hydroxyacyl-CoA dehydrogenase (3-oxodecanoyl-CoA) (EC 1.1.1.35), encoded by WP_031588974.1.
- (S)-3-Hydroxydecanoyl-CoA + NAD+ => 3-Oxodecanoyl-CoA + H+ + NADH in the cytosol. 3-hydroxyacyl-CoA dehydrogenase (3-oxodecanoyl-CoA) (EC 1.1.1.35), encoded by WP_031588974.1.
- 3-Oxododecanoyl-CoA + H+ + NADH <=> (S)-3-Hydroxydodecanoyl-CoA + NAD+ in the cytosol. 3-hydroxyacyl-CoA dehydrogenase (3-oxododecanoyl-CoA) (EC 1.1.1.35), encoded by WP_031588974.1.
- (S)-3-Hydroxydodecanoyl-CoA + NAD+ => 3-Oxododecanoyl-CoA + H+ + NADH in the cytosol. 3-hydroxyacyl-CoA dehydrogenase (3-oxododecanoyl-CoA) (EC 1.1.1.35), encoded by WP_031588974.1.
- 3-Oxotetradecanoyl-CoA + H+ + NADH <=> (S)-3-Hydroxytetradecanoyl-CoA + NAD+ in the cytosol. 3-hydroxyacyl-CoA dehydrogenase (3-oxotetradecanoyl-CoA) (EC 1.1.1.35), encoded by WP_031588974.1.
- (S)-3-Hydroxytetradecanoyl-CoA + NAD+ => 3-Oxotetradecanoyl-CoA + H+ + NADH in the cytosol. 3-hydroxyacyl-CoA dehydrogenase (3-oxotetradecanoyl-CoA) (EC 1.1.1.35), encoded by WP_031588974.1.
- 3-Oxooctadecanoyl-CoA + H+ + NADH <=> (S)-3-Hydroxyoctadecanoyl-CoA + NAD+ in the cytosol. 3-hydroxyacyl-CoA dehydrogenase (3-oxooctadecanoyl-CoA), peroxisomal (EC 1.1.1.35), encoded by WP_031588974.1.
- (S)-3-Hydroxyoctadecanoyl-CoA + NAD+ => 3-Oxooctadecanoyl-CoA + H+ + NADH in the cytosol. 3-hydroxyacyl-CoA dehydrogenase (3-oxooctadecanoyl-CoA) (EC 1.1.1.35), encoded by WP_031588974.1.